A KEGG organism pathway
Organism: Rathayibacter toxicus 70137 (Prokaryotes > Bacteria > Actinomycetota > Rathayibacter)
Genes are placed on KEGG's reference pathway by orthology. The organism may not use every step.

Reaction sequence 1:
1) L-Glutamate => L-Glutamyl 5-phosphate. ATP + L-Glutamate <=> ADP + L-Glutamyl 5-phosphate (R00239, EC 2.7.2.11). Catalysed by glutamate 5-kinase: TI83_06495.
2) L-Glutamyl 5-phosphate => L-Glutamate 5-semialdehyde. L-Glutamate 5-semialdehyde + Orthophosphate + NADP+ <=> L-Glutamyl 5-phosphate + NADPH + H+ (R03313, EC 1.2.1.41). Catalysed by glutamate-5-semialdehyde dehydrogenase: TI83_06125.
3) L-Glutamate 5-semialdehyde <=> (S)-1-Pyrroline-5-carboxylate. L-Glutamate 5-semialdehyde <=> (S)-1-Pyrroline-5-carboxylate + H2O (R03314). Non-enzymatic.
4) (S)-1-Pyrroline-5-carboxylate <=> L-Proline. L-Proline + NADP+ <=> (S)-1-Pyrroline-5-carboxylate + NADPH + H+ (R01251, EC 1.5.1.2). Catalysed by pyrroline-5-carboxylate reductase: TI83_10060.

Reaction sequence 2:
1) L-Proline => (S)-1-Pyrroline-5-carboxylate. L-Proline + Quinone <=> (S)-1-Pyrroline-5-carboxylate + Hydroquinone (R01253, EC 1.5.5.2). Catalysed by RHH-type transcriptional regulator, proline utilization regulon repressor / proline dehydrogenase / delta 1-pyrroline-5-carboxylate dehydrogenase: TI83_01640, TI83_02065.
2) (S)-1-Pyrroline-5-carboxylate <=> L-Glutamate 5-semialdehyde. L-Glutamate 5-semialdehyde <=> (S)-1-Pyrroline-5-carboxylate + H2O (R03314). Non-enzymatic.
3) L-Glutamate 5-semialdehyde => L-Glutamate. L-Glutamate 5-semialdehyde + NADP+ + H2O <=> L-Glutamate + NADPH + H+ (R13148, EC 1.2.1.88). Catalysed by RHH-type transcriptional regulator, proline utilization regulon repressor / proline dehydrogenase / delta 1-pyrroline-5-carboxylate dehydrogenase: TI83_01640, TI83_02065.

Further reactions:
  (S)-1-Pyrroline-5-carboxylate <=> L-Proline. L-Proline + NAD+ <=> (S)-1-Pyrroline-5-carboxylate + NADH + H+ (R01248, EC 1.5.1.2). Catalysed by pyrroline-5-carboxylate reductase: TI83_10060.
  4-Guanidinobutanamide => 4-Guanidinobutanoate. 4-Guanidinobutanamide + H2O <=> 4-Guanidinobutanoate + Ammonia (R03180, EC 3.5.1.4). Catalysed by amidase: TI83_03785.
  Putrescine => N-Acetylputrescine. Acetyl-CoA + Putrescine <=> CoA + N-Acetylputrescine (R01154, EC 2.3.1.57). Catalysed by diamine N-acetyltransferase: TI83_03100.
  L-Glutamate 5-semialdehyde => L-Glutamate. L-Glutamate 5-semialdehyde + NAD+ + H2O <=> L-Glutamate + NADH + H+ (R00245, EC 1.2.1.88). Catalysed by RHH-type transcriptional regulator, proline utilization regulon repressor / proline dehydrogenase / delta 1-pyrroline-5-carboxylate dehydrogenase: TI83_01640, TI83_02065.
  (S)-1-Pyrroline-5-carboxylate => L-Glutamate. (S)-1-Pyrroline-5-carboxylate + NAD+ + 2 H2O <=> L-Glutamate + NADH + H+ (R00707, EC 1.2.1.88). Catalysed by RHH-type transcriptional regulator, proline utilization regulon repressor / proline dehydrogenase / delta 1-pyrroline-5-carboxylate dehydrogenase: TI83_01640, TI83_02065.
  L-1-Pyrroline-3-hydroxy-5-carboxylate => Hydroxyproline. Hydroxyproline + NAD+ <=> L-1-Pyrroline-3-hydroxy-5-carboxylate + NADH + H+ (R03291, EC 1.5.1.2). Catalysed by pyrroline-5-carboxylate reductase: TI83_10060.
  L-1-Pyrroline-3-hydroxy-5-carboxylate => Hydroxyproline. Hydroxyproline + NADP+ <=> L-1-Pyrroline-3-hydroxy-5-carboxylate + NADPH + H+ (R03293, EC 1.5.1.2). Catalysed by pyrroline-5-carboxylate reductase: TI83_10060.
  L-4-Hydroxyglutamate semialdehyde => L-erythro-4-Hydroxyglutamate. L-erythro-4-Hydroxyglutamate + NADH + H+ <=> L-4-Hydroxyglutamate semialdehyde + NAD+ + H2O (R05051, EC 1.2.1.88). Catalysed by RHH-type transcriptional regulator, proline utilization regulon repressor / proline dehydrogenase / delta 1-pyrroline-5-carboxylate dehydrogenase: TI83_01640, TI83_02065.
  L-erythro-4-Hydroxyglutamate => (4R)-4-Hydroxy-2-oxoglutarate. L-erythro-4-Hydroxyglutamate + 2-Oxoglutarate <=> (4R)-4-Hydroxy-2-oxoglutarate + L-Glutamate (R05052, EC 2.6.1.1). Catalysed by aspartate aminotransferase: TI83_09750.
  L-1-Pyrroline-3-hydroxy-5-carboxylate => L-erythro-4-Hydroxyglutamate. L-1-Pyrroline-3-hydroxy-5-carboxylate + NAD+ + 2 H2O <=> L-erythro-4-Hydroxyglutamate + NADH + H+ (R04444, EC 1.2.1.88). Catalysed by RHH-type transcriptional regulator, proline utilization regulon repressor / proline dehydrogenase / delta 1-pyrroline-5-carboxylate dehydrogenase: TI83_01640, TI83_02065.
  L-1-Pyrroline-3-hydroxy-5-carboxylate => L-erythro-4-Hydroxyglutamate. L-1-Pyrroline-3-hydroxy-5-carboxylate + NADP+ + 2 H2O <=> L-erythro-4-Hydroxyglutamate + NADPH + H+ (R04445, EC 1.2.1.88). Catalysed by RHH-type transcriptional regulator, proline utilization regulon repressor / proline dehydrogenase / delta 1-pyrroline-5-carboxylate dehydrogenase: TI83_01640, TI83_02065.

This pathway is Arginine and proline metabolism - Rathayibacter toxicus 70137.
KEGG pathway rtx00330
Class: Metabolism > Amino acid metabolism

Modules complete in this genome:
  Proline biosynthesis, glutamate => proline (M00015)
  Proline degradation, proline => glutamate (M00970)
